Butanoate metabolism in Bacillus cereus subsp. cytotoxis (strain NVH 391-98)
Subsystem of Path2Models BMID000000141238, a genome-scale metabolic model of Bacillus cereus subsp. cytotoxis (strain NVH 391-98). It holds 29 reactions and 40 genes.
The model assigns no subsystems; reactions are grouped by the KEGG pathway of their KEGG reaction, so a group may be only a fragment of its pathway. Arrows are two-way because the pipeline did not curate directions.

reaction | equation | compartment | EC | gene rule | PMID
MNXR1863_i: (S)-3-Hydroxybutanoyl-CoA hydro-lyase | H2O + crotonoyl-CoA(4-) <=> (S)-3-hydroxybutanoyl-CoA(4-) | intracellular | 4.2.1.-, 4.2.1.116, 4.2.1.17, 4.2.1.55 | BCER98_RS16270 [Bcer98_3224] or MetaCyc_GH2A_832_MONOMER or MetaCyc_GH2A_1919_MONOMER or MetaCyc_GH2A_3334_MONOMER | -
MNXR2899_i: (S)-3-Hydroxybutanoyl-CoA:NAD+ oxidoreductase | H(+) + NADH(2-) + acetoacetyl-CoA(4-) <=> (S)-3-hydroxybutanoyl-CoA(4-) + NAD(+) | intracellular | 1.1.1.157, 1.1.1.211, 1.1.1.35 | BCER98_RS18195 [Bcer98_3597] or BCER98_RS04325 [Bcer98_0770] or BCER98_RS22030 [Bcer98_3864] | -
MNXR5688_i: (S)-3-Hydroxybutanoyl-CoA:NADP+ oxidoreductase | H(+) + acetoacetyl-CoA(4-) + NADPH <=> (S)-3-hydroxybutanoyl-CoA(4-) + NADP(+) | intracellular | 1.1.1.157, 1.1.1.35 | BCER98_RS04325 [Bcer98_0770] or BCER98_RS22030 [Bcer98_3864] or BCER98_RS18195 [Bcer98_3597] | -
MNXR4910_i: Succinate-semialdehyde:NADP+ oxidoreductase | 2 H(+) + succinate(2-) + NADPH <=> 4-oxobutanoate + H2O + NADP(+) | intracellular | 1.2.1.16, 1.2.1.79 | BCER98_RS01845 [Bcer98_0306] or MetaCyc_GH2A_376_MONOMER | -
MNXR11014_i: (R)-3-Hydroxybutanoyl-CoA:NADP+ oxidoreductase | H(+) + acetoacetyl-CoA(4-) + NADPH <=> (R)-3-hydroxybutanoyl-CoA(4-) + NADP(+) | intracellular | 1.1.1.36 | BCER98_RS05665 [Bcer98_1043] | -
MNXR36007_i: R04254 | CoA + poly(3-hydroxybutyrate) <=> (R)-3-hydroxybutanoyl-CoA(4-) | intracellular | 2.3.1.- | phaC [Bcer98_1044] | -
MNXR154_i: (3R)-3-Hydroxybutanoyl-CoA hydro-lyase | H2O + crotonoyl-CoA(4-) <=> (R)-3-hydroxybutanoyl-CoA(4-) | intracellular | 1.1.1.36, 4.2.1.55 | - | -
MNXR5472_i: R03545 | H(+) + butanal + NADPH <=> butan-1-ol + NADP(+) | intracellular | 1.1.1.- | - | -
MNXR15352_i: R03544 | H(+) + NADH(2-) + butanal <=> butan-1-ol + NAD(+) | intracellular | 1.1.1.- | - | -
MNXR943_i: (R)-3-Hydroxybutanoate:NAD+ oxidoreductase | (R)-3-hydroxybutanoate + NAD(+) <=> H(+) + NADH(2-) + acetoacetate | intracellular | 1.1.1.30 | BCER98_RS13800 [Bcer98_2729] | -
MNXR2984_i: (S)-3-hydroxy-3-methylglutaryl-CoA acetoacetate-lyase (acetyl-CoA-forming) | acetoacetate + acetyl-CoA(4-) <=> (3S)-3-hydroxy-3-methylglutaryl-CoA(5-) | intracellular | 4.1.3.4 | BCER98_RS09340 [Bcer98_1805] or MetaCyc_GH2A_1918_MONOMER | -
MNXR4909_i: Succinate-semialdehyde:NAD+ oxidoreductase | 2 H(+) + NADH(2-) + succinate(2-) <=> 4-oxobutanoate + H2O + NAD(+) | intracellular | 1.2.1.16, 1.2.1.24 | BCER98_RS01845 [Bcer98_0306] | -
MNXR3382_i: (R)-Malate:NAD+ oxidoreductase (decarboxylating) | (R)-malate(2-) + NAD(+) <=> NADH(2-) + CO(2) + pyruvate | intracellular | 1.1.1.83 | BCER98_RS04300 [Bcer98_0765] | -
MNXR392_i: pyruvate:pyruvate acetaldehydetransferase (decarboxylating) | H(+) + 2 pyruvate <=> CO(2) + 2-acetyllactate | intracellular | 2.2.1.6, 4.1.3.18 | ilvB [Bcer98_1120] or ilvN [Bcer98_1121] or MetaCyc_GH2A_1232_MONOMER or MetaCyc_GH2A_1233_MONOMER or MetaCyc_GH2A_1558_MONOMER | -
MNXR56605_i: pyruvate:ferredoxin 2-oxidoreductase (CoA-acetylating) | H(+) + CO(2) + reduced ferredoxin + acetyl-CoA(4-) <=> CoA + oxidized ferredoxin + pyruvate | intracellular | 1.2.7.-, 1.2.7.1 | pflB [Bcer98_0431] or lpdA [Bcer98_2671] or BCER98_RS13520 [Bcer98_2672] or pdhB [Bcer98_2673] or pdhA [Bcer98_2674] or lpdA [Bcer98_2857] | -
MNXR4175_i: Acetyl-CoA:formate C-acetyltransferase | CoA + pyruvate <=> acetyl-CoA(4-) + formate | intracellular | 1.97.1.4, 2.3.1.54 | pflB [Bcer98_0431] or lpdA [Bcer98_2671] or BCER98_RS13520 [Bcer98_2672] or pdhB [Bcer98_2673] or pdhA [Bcer98_2674] or lpdA [Bcer98_2857] or MetaCyc_GH2A_501_MONOMER | -
MNXR341_i: Acetyl-CoA:acetyl-CoA C-acetyltransferase | CoA + acetoacetyl-CoA(4-) <=> 2 acetyl-CoA(4-) | intracellular | 2.3.1.16, 2.3.1.9 | BCER98_RS13770 [Bcer98_2722] or BCER98_RS22035 [Bcer98_3865] | -
MNXR980_i: Butanoyl-CoA:acetate CoA-transferase | acetyl-CoA(4-) + butyrate <=> butanoyl-CoA + acetate | intracellular | 2.8.3.8 | BCER98_RS08755 [Bcer98_1683] or BCER98_RS08760 [Bcer98_1684] or MetaCyc_GH2A_1796_MONOMER | -
MNXR16028_i: acetyl-CoA: 4-hydroxybutanoate CoA transferase | acetyl-CoA(4-) + 4-hydroxybutyrate <=> 4-hydroxybutyryl-CoA(4-) + acetate | intracellular | 2.8.3.- | - | -
MNXR9004_i: 4-hydroxybutanoyl-CoA hydro-lyase | H2O + vinylacetyl-CoA(4-) <=> 4-hydroxybutyryl-CoA(4-) | intracellular | 4.2.1.120 | - | -
MNXR5821_i: butanoyl-CoA:phosphate butanoyltransferase | CoA + butanoyl phosphate(2-) <=> butanoyl-CoA + phosphate | intracellular | 2.3.1.19 | yqiS [Bcer98_2860] or MetaCyc_GH2A_2968_MONOMER | -
MNXR2039_i: Butanoate:CoA ligase (AMP-forming) | diphosphate(3-) + AMP + butanoyl-CoA <=> CoA + ATP + butyrate | intracellular | 6.2.1.2, 6.2.1.30 | BCER98_RS08755 [Bcer98_1683] or BCER98_RS08760 [Bcer98_1684] | -
MNXR6040_i: ATP:butanoate 1-phosphotransferase | ATP + butyrate <=> butanoyl phosphate(2-) + ADP | intracellular | 2.7.2.7 | buk [Bcer98_2858] or MetaCyc_GH2A_2966_MONOMER | -
MNXR22781_i: 4-aminobutyrate transaminase (pyruvate dependent) | 4-oxobutanoate + L-alanine zwitterion <=> 4-aminobutanoate + pyruvate | intracellular | 2.6.1.-, 2.6.1.96 | gabT [Bcer98_0303] | -
MNXR30569_i: 4-aminobutanoate:2-oxoglutarate aminotransferase | 4-oxobutanoate + L-glutamate <=> 4-aminobutanoate + 2-oxoglutarate | intracellular | 2.6.1.19 | gabT [Bcer98_0303] or MetaCyc_GH2A_373_MONOMER | -
MNXR5495_i: 4-Hydroxybutanoate:NAD+ oxidoreductase | H(+) + NADH(2-) + 4-oxobutanoate <=> 4-hydroxybutyrate + NAD(+) | intracellular | 1.1.1.61 | - | -
MNXR35686_i: Succinate:ubiquinone oxidoreductase | succinate(2-) + Ubiquinone <=> Ubiquinol + fumarate(2-) | intracellular | 1.3.5.1 | sdhB [Bcer98_3215] or sdhA [Bcer98_3216] or BCER98_RS16235 [Bcer98_3217] | -
MNXR3385_i: Maleate cis-trans-isomerase | fumarate(2-) <=> maleate(2-) | intracellular | 5.2.1.1 | - | -
MNXR6253_i: Vinylacetyl-CoA delta3-delta2-isomerase | crotonoyl-CoA(4-) <=> vinylacetyl-CoA(4-) | intracellular | 5.3.3.3 | - | -

Genes: BCER98_RS18195, BCER98_RS04325, BCER98_RS22030, BCER98_RS16270, MetaCyc_GH2A_832_MONOMER, MetaCyc_GH2A_1919_MONOMER, MetaCyc_GH2A_3334_MONOMER, BCER98_RS13770, BCER98_RS22035, BCER98_RS09340, MetaCyc_GH2A_1918_MONOMER, BCER98_RS13800, BCER98_RS01845, MetaCyc_GH2A_376_MONOMER, gabT, MetaCyc_GH2A_373_MONOMER, ilvB, ilvN, MetaCyc_GH2A_1232_MONOMER, MetaCyc_GH2A_1233_MONOMER, MetaCyc_GH2A_1558_MONOMER, pflB, lpdA, BCER98_RS13520, pdhB, pdhA, MetaCyc_GH2A_501_MONOMER, BCER98_RS05665, phaC, yqiS, MetaCyc_GH2A_2968_MONOMER, BCER98_RS08755, BCER98_RS08760, MetaCyc_GH2A_1796_MONOMER, buk, MetaCyc_GH2A_2966_MONOMER, BCER98_RS04300, sdhB, sdhA, BCER98_RS16235